Cardiolipin Biosynthesis CL(i-13:0/i-13:0/i-19:0/i-22:0) (SMP0057456, PW058377)

Organism: Homo sapiens
Category: Disease

Description
Cardiolipin (CL) is an important component of the inner mitochondrial membrane where it constitutes about 20% of the total lipid composition. It is essential for the optimal function of numerous enzymes that are involved in mitochondrial energy metabolism. (Wikipedia) Cardiolipin biosynthesis occurs mainly in the mitochondria, but there also exists an alternative synthesis route for CDP-diacylglycerol that takes place in the endoplasmic reticulum. This second route may supplement this pathway. All membrane-localized enzymes are coloured dark green in the image. First, dihydroxyacetone phosphate (or glycerone phosphate) from glycolysis is used by the cytosolic enzyme glycerol-3-phosphate dehydrogenase [NAD(+)] to synthesize sn-glycerol 3-phosphate. Second, the mitochondrial outer membrane enzyme glycerol-3-phosphate acyltransferase esterifies an acyl-group to the sn-1 position of sn-glycerol 3-phosphate to form 1-acyl-sn-glycerol 3-phosphate (lysophosphatidic acid or LPA). Third, the enzyme 1-acyl-sn-glycerol-3-phosphate acyltransferase converts LPA into phosphatidic acid (PA or 1,2-diacyl-sn-glycerol 3-phosphate) by esterifying an acyl-group to the sn-2 position of the glycerol backbone. PA is then transferred to the inner mitochondrial membrane to continue cardiolipin synthesis. Fourth, magnesium-dependent phosphatidate cytidylyltransferase catalyzes the conversion of PA into CDP-diacylglycerol. Fifth, CDP-diacylglycerol--glycerol-3-phosphate 3-phosphatidyltransferase synthesizes phosphatidylglycerophosphate (PGP). Sixth, phosphatidylglycerophosphatase and protein-tyrosine phosphatase dephosphorylates PGP to form phosphatidylglycerol (PG). Last, cardiolipin synthase catalyzes the synthesis of cardiolipin by transferring a phosphatidyl group from a second CDP-diacylglycerol to PG. It requires a divalent metal cation cofactor. Newly synthesized cardiolipins undergo remodeling, a process carried out by the enzyme tafazzin. A mutated tafazzin gene disrupts this post-synthetic remodeling and causes Barth syndrome (BTHS), an X-linked human disease (PMID: 16973164). BTHS patients seem to lack acyl specificity and consequently, many potential cardiolipin species can exist (PMID: 16226238).

Reactions and transport
1. NADH + Dihydroxyacetone phosphate + Hydrogen Ion => NAD + Glycerol 3-phosphate; enzyme: Glycerol-3-phosphate dehydrogenase [NAD(+)], cytoplasmic (GPD1)
2. Isotridecanoyl-CoA + Glycerol 3-phosphate => Coenzyme A + LPA(i-13:0/0:0); enzyme: Glycerol-3-phosphate acyltransferase 1, mitochondrial (GPAM)
3. LPA(i-13:0/0:0) + Isotridecanoyl-CoA => Coenzyme A + PA(i-13:0/i-13:0); enzyme: 1-acyl-sn-glycerol-3-phosphate acyltransferase epsilon (AGPAT5)
4. Cytidine triphosphate + PA(i-13:0/i-13:0) => CDP-DG(i-13:0/i-13:0) + Pyrophosphate; enzyme: Phosphatidate cytidylyltransferase 2 (CDS2); EC 2.7.7.41
5. CDP-DG(i-13:0/i-13:0) + Glycerol 3-phosphate => Cytidine monophosphate + PGP(i-13:0/i-13:0); enzyme: CDP-diacylglycerol--glycerol-3-phosphate 3-phosphatidyltransferase, mitochondrial (PGS1); EC 2.7.8.5
6. Water + PGP(i-13:0/i-13:0) => Phosphate + PG(i-13:0/i-13:0); enzyme: Phosphatidylglycerophosphatase and protein-tyrosine phosphatase 1 (PTPMT1)
7. CDP-DG(i-19:0/i-22:0) + PG(i-13:0/i-13:0) => Cytidine monophosphate + CL(i-13:0/i-13:0/i-19:0/i-22:0); enzyme: Cardiolipin synthase (CRLS1)

Linked pathways
Glycolysis via Dihydroxyacetone phosphate

Proteins
Phosphatidate cytidylyltransferase 2 (CDS2, O95674); Cardiolipin synthase (CRLS1, Q9UJA2); CDP-diacylglycerol--glycerol-3-phosphate 3-phosphatidyltransferase, mitochondrial (PGS1, Q32NB8); Glycerol-3-phosphate acyltransferase 1, mitochondrial (GPAM, Q9HCL2); Glycerol-3-phosphate dehydrogenase [NAD(+)], cytoplasmic (GPD1, P21695); Phosphatidylglycerophosphatase and protein-tyrosine phosphatase 1 (PTPMT1, Q8WUK0); 1-acyl-sn-glycerol-3-phosphate acyltransferase epsilon (AGPAT5, Q9NUQ2)

Metabolites
CDP-DG(i-13:0/i-13:0); CDP-DG(i-19:0/i-22:0); CL(i-13:0/i-13:0/i-19:0/i-22:0); Coenzyme A; Cytidine monophosphate; Cytidine triphosphate; Dihydroxyacetone phosphate; Glycerol 3-phosphate; Hydrogen Ion; Isotridecanoyl-CoA; LPA(i-13:0/0:0); NAD; NADH; PA(i-13:0/i-13:0); PG(i-13:0/i-13:0); PGP(i-13:0/i-13:0); Phosphate; Pyrophosphate; Water

References
PMID 16678169, PMID 21173190, PMID 22409430, PMID 18238778, PMID 16460752, PMID 24549054, PMID 7772607, PMID 14702039, PMID 17974005